Pathway: Biosynthesis of nucleotide sugars - Staphylococcus chromogenes
KEGG pathway schr01250
Organism: Staphylococcus chromogenes (Prokaryotes > Bacteria > Bacilli > Staphylococcus)
Projected from a reference pathway through KEGG orthologs, so not all of it need apply to this organism.
Class: Pathway map

[UDP-MurNAc biosynthesis, Fru-6P => UDP-MurNAc (module M00995, complete in this genome)]
(1) D-Fructose 6-phosphate => D-Glucosamine 6-phosphate. L-Glutamine + D-Fructose 6-phosphate <=> L-Glutamate + D-Glucosamine 6-phosphate (R00768, EC 2.6.1.16). Catalysed by glutamine---fructose-6-phosphate transaminase (isomerizing): glmS (DWB92_03350).
(2) D-Glucosamine 6-phosphate => alpha-D-Glucosamine 1-phosphate. alpha-D-Glucosamine 1-phosphate <=> D-Glucosamine 6-phosphate (R02060, EC 5.4.2.10). Catalysed by phosphoglucosamine mutase: DWB92_03335.
(3) alpha-D-Glucosamine 1-phosphate => N-Acetyl-alpha-D-glucosamine 1-phosphate. Acetyl-CoA + alpha-D-Glucosamine 1-phosphate <=> CoA + N-Acetyl-alpha-D-glucosamine 1-phosphate (R05332, EC 2.3.1.157). Catalysed by bifunctional UDP-N-acetylglucosamine pyrophosphorylase / glucosamine-1-phosphate N-acetyltransferase: DWB92_11390.
(4) N-Acetyl-alpha-D-glucosamine 1-phosphate => UDP-N-acetyl-alpha-D-glucosamine. UTP + N-Acetyl-alpha-D-glucosamine 1-phosphate <=> Diphosphate + UDP-N-acetyl-alpha-D-glucosamine (R00416, EC 2.7.7.23). Catalysed by bifunctional UDP-N-acetylglucosamine pyrophosphorylase / glucosamine-1-phosphate N-acetyltransferase: DWB92_11390.
(5) UDP-N-acetyl-alpha-D-glucosamine => UDP-N-acetyl-3-(1-carboxyvinyl)-D-glucosamine. Phosphoenolpyruvate + UDP-N-acetyl-alpha-D-glucosamine <=> UDP-N-acetyl-3-(1-carboxyvinyl)-D-glucosamine + Orthophosphate (R00660, EC 2.5.1.7). Catalysed by UDP-N-acetylglucosamine 1-carboxyvinyltransferase: DWB92_03475, murA (DWB92_03595).
(6) UDP-N-acetyl-3-(1-carboxyvinyl)-D-glucosamine => UDP-N-acetylmuramate. UDP-N-acetylmuramate + NAD+ <=> UDP-N-acetyl-3-(1-carboxyvinyl)-D-glucosamine + NADH + H+ (R03191, EC 1.3.1.98). Catalysed by UDP-N-acetylmuramate dehydrogenase: DWB92_10200. Alternatively: UDP-N-acetylmuramate + NADP+ <=> UDP-N-acetyl-3-(1-carboxyvinyl)-D-glucosamine + NADPH + H+ (R03192, EC 1.3.1.98). Catalysed by UDP-N-acetylmuramate dehydrogenase: DWB92_10200.

[UDP-Glc biosynthesis, Glc => UDP-Glc (module M00549, complete in this genome)]
(1) alpha-D-Glucose => alpha-D-Glucose 6-phosphate. ATP + alpha-D-Glucose <=> ADP + alpha-D-Glucose 6-phosphate (R01786, EC 2.7.1.2). Catalysed by glucokinase: DWB92_06355.
(2) alpha-D-Glucose 6-phosphate => D-Glucose 1-phosphate. D-Glucose 1-phosphate <=> alpha-D-Glucose 6-phosphate (R00959, EC 5.4.2.2). Catalysed by phosphoglucomutase: DWB92_08565.
(3) D-Glucose 1-phosphate => UDP-glucose. UTP + D-Glucose 1-phosphate <=> Diphosphate + UDP-glucose (R00289, EC 2.7.7.9). Catalysed by UTP--glucose-1-phosphate uridylyltransferase: galU (DWB92_02360).

[UDP-ManNAcA biosynthesis, UDP-GlcNAc => UDP-ManNAcA (module M01014, complete in this genome)]
(1) UDP-N-acetyl-alpha-D-glucosamine <=> UDP-N-acetyl-D-mannosamine (R00420, EC 5.1.3.14). Catalysed by UDP-N-acetylglucosamine 2-epimerase (non-hydrolysing): DWB92_03540.
(2) UDP-N-acetyl-D-mannosamine => UDP-N-acetyl-D-mannosaminouronate. UDP-N-acetyl-D-mannosamine + 2 NAD+ + H2O <=> UDP-N-acetyl-D-mannosaminouronate + 2 NADH + 2 H+ (R03317, EC 1.1.1.336). Catalysed by UDP-N-acetyl-D-mannosaminuronic acid dehydrogenase: DWB92_08550.

[Further reactions]
- alpha-D-Glucose 6-phosphate <=> D-Fructose 6-phosphate (R13199, EC 5.3.1.9). Catalysed by glucose-6-phosphate isomerase: DWB92_09220.
- D-Fructose => D-Fructose 6-phosphate. ATP + D-Fructose <=> ADP + D-Fructose 6-phosphate (R00760, EC 2.7.1.4). Catalysed by fructokinase: DWB92_11775.

[Modules complete in this genome]
- UDP-Glc biosynthesis, Glc => UDP-Glc (M00549)
- UDP-GlcNAc biosynthesis, prokaryotes, Fru-6P => UDP-GlcNAc (M00909)
- UDP-MurNAc biosynthesis, Fru-6P => UDP-MurNAc (M00995)
- UDP-ManNAcA biosynthesis, UDP-GlcNAc => UDP-ManNAcA (M01014)
